Diterpenoid biosynthesis in an organism or community that the file does not name
Subsystem of Model Exported from COBRA Toolbox (davinsaviro/21soilGEMs), a genome-scale metabolic model of an organism or community that the file does not name. It holds 4 reactions and 1 gene.

1. geranylgeranyl-diphosphate hydratase (ent-8alpha-hydroxylabd-13-en-15-yl-diphosphate-forming); (R11820)
   H2O + Geranylgeranyl diphosphate -> ent-8alpha-Hydroxylabd-13-en-15-yl diphosphate  (cytoplasm)
   Genes: Cau_ji_pla_0522
   Note: Included by getKEGGModelForOrganism (using HMMs)

2. ent-8alpha-hydroxylabd-13-en-15-yl-diphosphate diphosphate-lyase (cyclizing, ent-13-epi-manoyl-oxide-forming) (R11851)
   ent-8alpha-Hydroxylabd-13-en-15-yl diphosphate -> Diphosphate + ent-13-epi-Manoyl oxide  (cytoplasm)
   Genes: Cau_ji_pla_0522
   Note: Included by getKEGGModelForOrganism (using HMMs)

3. (+)-copalyl-diphosphate diphosphate-lyase (cyclizing, nezukol-forming) (R11848)
   H2O + Copalyl diphosphate -> Diphosphate + Nezukol  (cytoplasm)
   Genes: Cau_ji_pla_0522
   Note: Included by getKEGGModelForOrganism (using HMMs)

4. (-)-kolavenyl-diphosphate lyase (ring-opening) (R11869)
   Geranylgeranyl diphosphate -> (-)-Kolavenyl diphosphate  (cytoplasm)
   Genes: Cau_ji_pla_0522
   Note: Included by getKEGGModelForOrganism (using HMMs)